EMBL GEMs Bifidobacterium pseudolongum PV8 2: Reactions with no subsystem
Organism: Bifidobacterium pseudolongum PV8 2
13 reactions and 6 genes.

- L-Glutamate + Mercaptopyruvate -> 2-Oxoglutarate + L-Cysteine in the cytosol. Cysteine transaminase irreversible (EC 2.6.1.3), no gene assigned.
- 2 Reduced glutathione + S-Sulfo-L-cysteine <-> L-Cysteine + Oxidized glutathione + H+ + Sulfite in the cytosol. SCYSSL, no gene assigned.
- 0.000215957 10-Formyltetrahydrofolate + 0.497466 L-Alanine + 0.000215957 S-Adenosyl-L-methionine + 0.286451 L-Arginine + 0.233442 L-Asparagine + 0.233442 L-Aspartate + 52.4155 ATP + 0.00504062 Calcium + 0.00504062 Chloride + 0.000557809 CoA + 9.68419e-05 Co2+ + 0.129292 CTP + 0.000686609 Cu2+ + 0.0886878 L-Cysteine + 0.0253397 DATP + 0.0261638 DCTP + 0.0261638 DGTP + 0.0253397 DTTP + 0.000215957 FAD + 0.00650293 Fe2+ + 0.00756142 Fe3+ + 0.254849 L-Glutamine + 0.254849 L-Glutamate + 0.59329 Glycine + 0.208303 GTP + 47.0666 H2O + 0.0917461 L-Histidine + 0.281354 L-Isoleucine + 0.189029 Potassium + 0.436303 L-Leucine + 0.332324 L-Lysine + 0.148832 L-Methionine + 0.00840103 Magnesium + 0.000215957 5,10-Methylenetetrahydrofolate + 0.000669178 Mn2+ + 9.68419e-05 Menaquinol 8 + 0.00177318 NAD+ + 0.000432883 NADP+ + 0.179414 L-Phenylalanine + 0.214074 L-Proline + 0.000215957 Pyridoxal 5'-phosphate + 0.000215957 Riboflavin + 0.208977 L-Serine + 0.004201 Sulfate + 0.000215957 5,6,7,8-Tetrahydrofolate + 0.000215957 Thiamine diphosphate + 0.245675 L-Threonine + 0.0550478 L-Tryptophan + 0.133541 L-Tyrosine + 0.0968419 Undecaprenyl-diphospho-N-acetylmuramoyl-(N-acetylglucosamine)-L-ala-D-glu-meso-2,6-diaminopimeloyl-D-ala-D-ala + 0.139553 UTP + 0.409798 L-Valine + 0.000330231 Zinc -> 52.2462 ADP + 52.2462 H+ + 52.242 Phosphate + 0.749462 Diphosphate in the cytosol. Biomass reaction, no gene assigned.
- L-Homocysteine + L-Serine -> H2O + L Cystathionine in the cytosol. Cystathionine b synthase, no gene assigned.
- H2O + L Cystathionine -> 2-Oxobutanoate + L-Cysteine + Ammonium in the cytosol. Cystathionine g lyase, encoded by WP_022858264.1.
- H+ + Bicarbonate <-> Carbonic acid in the cytosol. Carboxylic acid dissociation, no gene assigned.
- 2-Hydroxyhepta-2-4-dienedioate <-> 2-Oxohept-3-ene-1,7-dioate in the cytosol. 2-hydroxyhepta-2,4-diene-1,7-dioate isomerase, no gene assigned.
- (S)-2-Acetolactate + H+ + NADPH -> (R)-2,3-Dihydroxy-3-methylbutanoate + NADP+ in the cytosol. Acetohydroxy acid isomeroreductase (EC 1.1.1.86), encoded by WP_026647937.1.
- CTP + 3-Deoxy-D-manno-2-octulosonate -> CMP-3-deoxy-D-manno-octulosonate + Diphosphate in the cytosol. KDOCT (EC 2.7.7.38), no gene assigned.
- Nicotinate D-ribonucleotide + Diphosphate <-> H+ + Nicotinate + 5-Phospho-alpha-D-ribose 1-diphosphate in the cytosol. Nicotinate phosphoribosyltransferase, encoded by WP_052177206.1.
- 3-Phospho-D-glyceroyl phosphate + ADP <-> 3-Phospho-D-glycerate + ATP in the cytosol. Phosphoglycerate kinase, encoded by WP_022857536.1.
- 3-Phospho-D-glycerate <-> D-Glycerate 2-phosphate in the cytosol. Phosphoglycerate mutase (EC 5.4.2.12), encoded by WP_039171729.1.
- D-Glucose 6-phosphate + H2O -> D-Glucose + Phosphate in the cytosol. PPGKr (EC 3.1.3.9), encoded by WP_022857703.1.

Genes: WP_022858264.1, WP_026647937.1, WP_052177206.1, WP_022857536.1, WP_039171729.1, WP_022857703.1